Pathway: Lysine degradation - Burkholderia sp. FERM BP-3421
KEGG pathway burf00310
Organism: Burkholderia sp. FERM BP-3421 (Prokaryotes > Bacteria > Betaproteobacteria > Burkholderia)
Genes are placed on KEGG's reference pathway by orthology. The organism may not use every step.
Only part of this genome's gene assignments is listed here.
Class: Metabolism > Amino acid metabolism

Reactions
D-Lysine <=> 6-Amino-2-oxohexanoate (R13034). Catalysed by D-lysine oxidase: Bsp3421_002622.
L-2-Aminoadipate 6-semialdehyde <=> L-2-Aminoadipate (R13037). Catalysed by L-aminoadipate-semialdehyde dehydrogenase: Bsp3421_001363.
[Dihydrolipoyllysine-residue succinyltransferase] S-glutaryldihydrolipoyllysine => Glutaryl-CoA. Glutaryl-CoA + Enzyme N6-(dihydrolipoyl)lysine <=> CoA + [Dihydrolipoyllysine-residue succinyltransferase] S-glutaryldihydrolipoyllysine (R02571, EC 2.3.1.61). Catalysed by 2-oxoglutarate dehydrogenase E2 component (dihydrolipoamide succinyltransferase): odhB (Bsp3421_004499).
Enzyme N6-(dihydrolipoyl)lysine => Enzyme N6-(lipoyl)lysine. Enzyme N6-(dihydrolipoyl)lysine + NAD+ <=> Enzyme N6-(lipoyl)lysine + NADH + H+ (R07618, EC 1.8.1.4). Catalysed by dihydrolipoyl dehydrogenase: lpdA (Bsp3421_004498), lpdA (Bsp3421_004710).
4-Trimethylammoniobutanal => 4-Trimethylammoniobutanoate. 4-Trimethylammoniobutanal + NAD+ + H2O <=> 4-Trimethylammoniobutanoate + NADH + H+ (R03283, EC 1.2.1.3). Catalysed by aldehyde dehydrogenase (NAD+): Bsp3421_000473.
